AGORA2 Enterococcus raffinosus DSM 5633: Starch and sucrose metabolism
Organism: Enterococcus raffinosus DSM 5633
12 reactions and 21 genes.

reaction | equation | compartment | EC | gene rule | PMID
BGLA: 1,4-beta-D-Glucan glucohydrolase | cellobiose + H2O → 2 D-glucose | cytosol | 3.2.1.21 | RV13_RS06285 or RV13_RS14310 or RV13_RS12290 or RV13_RS00415 or RV13_RS13065 or RV13_RS12280 or RV13_RS02405 or RV13_RS04150 | -
MADGBG: beta-glucosidase (methyl-alpha-D-glucoside) | H2O + alpha-Methyl-D-glucoside ⇌ D-glucose + methanol | cytosol | 3.2.1.21 | RV13_RS12280 or RV13_RS13065 or RV13_RS04150 or RV13_RS02405 or RV13_RS06285 or RV13_RS14310 or RV13_RS00415 or RV13_RS12290 | -
MBDGBG: beta-glucosidase | H2O + beta-Methylglucoside ⇌ D-glucose + methanol | cytosol | 3.2.1.21 | RV13_RS02405 or RV13_RS04150 or RV13_RS13065 or RV13_RS12280 or RV13_RS00415 or RV13_RS12290 or RV13_RS06285 or RV13_RS14310 | -
MLTP4: Maltose phosphorylase | Maltose + phosphate ⇌ beta D-Glucose 1-phosphate + D-glucose | cytosol | 2.4.1.8 | (RV13_RS18510 or RV13_RS16225) and (RV13_RS18510 or RV13_RS16225) | -
TREGLUDR2: alpha,alpha-Trehalose:orthophosphate beta-D-glucosyltransferase | phosphate + Trehalose ⇌ beta D-Glucose 1-phosphate + D-glucose | cytosol | 2.4.1.64 | (RV13_RS16225 or RV13_RS18510) and (RV13_RS16225 or RV13_RS18510) | -
FFSD: beta-fructofuranosidase | H2O + Sucrose 6-phosphate → D-Fructose + D-Glucose 6-phosphate | cytosol | 3.2.1.26 | RV13_RS18725 | -
GLCS1: glycogen synthase (ADPGlc) | ADP alpha-D-glucoside(2-) → ADP + Glycogen + H+ | cytosol | 2.4.1.21 | RV13_RS08130 | -
GLCP: glycogen phosphorylase | Glycogen + phosphate → D-Glucose 1-phosphate | cytosol | - | RV13_RS08135 | -
MALT: Alpha-Glucosidase | H2O + Maltose → 2 D-glucose | cytosol | 3.2.1.20 | RV13_RS02770 | -
MALT6PH: maltose-6-phosphate hydrolase | H2O + Maltose 6-phosphate → D-Glucose 6-phosphate + D-glucose | cytosol | 3.2.1.122 | RV13_RS00600 or RV13_RS10430 or RV13_RS13795 or RV13_RS09130 | -
MALTATr: maltose O-acetyltransferase | Acetyl-CoA + Maltose ⇌ Acetyl-maltose + CoA | cytosol | 2.3.1.79 | RV13_RS03340 or RV13_RS01060 | -
TRE6PH: trehalose-6-phosphate hydrolase | H2O + alpha,alpha-Trehalose 6-phosphate → D-Glucose 6-phosphate + D-glucose | cytosol | 3.2.1.93 | RV13_RS03825 | -

Genes: RV13_RS06285, RV13_RS14310, RV13_RS12290, RV13_RS00415, RV13_RS13065, RV13_RS12280, RV13_RS02405, RV13_RS04150, RV13_RS18725, RV13_RS08135, RV13_RS08130, RV13_RS02770, RV13_RS00600, RV13_RS10430, RV13_RS13795, RV13_RS09130, RV13_RS03340, RV13_RS01060, RV13_RS18510, RV13_RS16225, RV13_RS03825